Biosynthesis of ansamycins in Methanothermococcus okinawensis (strain DSM 14208 / JCM 11175 / IH1)
Subsystem of Path2Models BMID000000141815, a genome-scale metabolic model of Methanothermococcus okinawensis (strain DSM 14208 / JCM 11175 / IH1). It holds 1 reaction and 2 genes.
The model assigns no subsystems; reactions are grouped by the KEGG pathway of their KEGG reaction, so a group may be only a fragment of its pathway. Arrows are two-way because the pipeline did not curate directions.

reaction | equation | compartment | EC | gene rule | PMID
MNXR60191_i: sedoheptulose-7-phosphate:D-glyceraldehyde-3-phosphate glycolaldehydetransferase | sedoheptulose 7-phosphate(2-) + 1-deoxy-1-imino-D-erythrose 4-phosphate <-> 3-amino-3-deoxy-D-fructose 6-phosphate + D-ribose 5-phosphate | intracellular | 2.2.1.-, 2.2.1.1 | METOK_RS06110 [Metok_1197] or METOK_RS06120 [Metok_1199] | -